# Sulfur cycle - Alterisphingorhabdus coralli
KEGG pathway acoa01320
Organism: Alterisphingorhabdus coralli (Prokaryotes > Bacteria > Alphaproteobacteria > Alterisphingorhabdus)
Projected from a reference pathway through KEGG orthologs, so not all of it need apply to this organism.
Only part of this genome's gene assignments is listed here.
Class: Pathway map

[Reactions]
- Sulfate => Adenylyl sulfate. ATP + Sulfate <=> Diphosphate + Adenylyl sulfate (R00529, EC 2.7.7.4). Catalysed by bifunctional enzyme CysN/CysC: cysN (RB602_13385); sulfate adenylyltransferase subunit 2: cysD (RB602_13380).
- Adenylyl sulfate => 3'-Phosphoadenylyl sulfate. ATP + Adenylyl sulfate <=> ADP + 3'-Phosphoadenylyl sulfate (R00509, EC 2.7.1.25). Catalysed by bifunctional enzyme CysN/CysC: cysN.

[Modules complete in this genome]
- Cysteine biosynthesis, serine => cysteine (M00021)
